Model Exported from COBRA Toolbox (emilpaulitz/PCM): Pantothenate and CoA biosynthesis
Organism: an organism or community that the file does not name
13 reactions and 15 genes.

- alpha-Ketoglutarate, 2-Oxoglutarate + L-Valine ⇌ Glutamate + 3-Methyl-2-oxobutanoate in the chloroplast. L-Valine:2-oxoglutarate aminotransferase (EC 2.6.1.42), encoded by T459_06557.
- (R)-2,3-dihydroxy-3-methylbutanoate ⇌ H2O, water + 3-Methyl-2-oxobutanoate in the chloroplast. (R)-2,3-Dihydroxy-3-methylbutanoate hydro-lyase (EC 4.2.1.9), encoded by T459_15320 or lcl_AYRZ02000005.1_prot_PHT82305.1_1759.
- H2O, water + NAD+ + 3-Aminopropanal → NADH + H+, proton + beta-Alanine in the chloroplast. 3-aminopropanal:NAD+ oxidoreductase (EC 1.2.1.19, 1.2.1.3, 1.2.1.5), encoded by T459_06876. Imported from aragem model, gpr from Uniprot
- 2 Pyruvate + H+, proton → CO2, carbon dioxide + 2-Acetolactate in the chloroplast. pyruvate:pyruvate acetaldehydetransferase (decarboxylating); (EC 2.2.1.6), encoded by T459_12266 or lcl_AYRZ02000004.1_prot_PHT83823.1_1210.
- NADP+ + (R)-2,3-dihydroxy-3-methylbutanoate ⇌ NADPH + H+, proton + 2-Acetolactate in the chloroplast. (R)-2,3-dihydroxy-3-methylbutanoate:NADP+ oxidoreductase (isomerizing) (EC 1.1.1.86), encoded by lcl_AYRZ02000007.1_prot_PHT76814.1_1739 or lcl_AYRZ02000009.1_prot_PHT73102.1_1539.
- NADP+ + 5,6-Dihydrouracil ⇌ NADPH + H+, proton + Uracil in the chloroplast. 5,6-Dihydrouracil:NADP+ oxidoreductase (EC 1.3.1.2), encoded by T459_09904 or lcl_AYRZ02000003.1_prot_PHT87798.1_2677.
- NADPH + H+, proton + 2-Dehydropantoate → NADP+ + (R)-Pantoate in the chloroplast. (R)-pantoate:NADP+ 2-oxidoreductase (EC 1.1.1.169), encoded by lcl_AYRZ02000006.1_prot_PHT78347.1_773 or lcl_AYRZ02000006.1_prot_PHT78768.1_1194. Evidence and GPR from Uniprot or BRENDA
- Adenosine 5-triphosphate + beta-Alanine + (R)-Pantoate → Diphosphate, Pyrophosphate + Adenosine 5-monophosphate + H+, proton + Pantothenate in the chloroplast. (R)-pantoate:beta-alanine ligase (AMP-forming) (EC 6.3.2.1), encoded by Potri.002G240800. Evidence and GPR from Uniprot or BRENDA
- H2O, water + H+, proton + 3-Ureidopropionate → CO2, carbon dioxide + Ammonia + beta-Alanine in the chloroplast. 3-ureidopropanoate amidohydrolase (EC 3.5.1.6), encoded by unknown gene. Evidence and GPR from Uniprot or BRENDA
- Adenosine 5-triphosphate + H+, proton + Pantetheine 4'-phosphate → Diphosphate, Pyrophosphate + Dephospho-CoA in the chloroplast. ATP:pantetheine-4'-phosphate adenylyltransferase (EC 2.7.7.3), no gene assigned. Evidence and GPR from Uniprot or BRENDA
- ThPP, Thiamine pyrophosphate + 2-Acetolactate ⇌ Pyruvate + 2-(alpha-Hydroxyethyl)thiamine diphosphate in the chloroplast. (S)-2-Acetolactate pyruvate-lyase (carboxylating) (EC 2.2.1.6), encoded by T459_12266 or lcl_AYRZ02000004.1_prot_PHT83823.1_1210.
- H2O, water + 5,6-Dihydrouracil ⇌ 3-Ureidopropionate in the chloroplast. 5,6-dihydrouracil amidohydrolase (EC 3.5.2.2), encoded by unknown gene. Evidence and GPR from Uniprot or BRENDA
- (R)-4'-Phosphopantothenoyl-L-cysteine → CO2, carbon dioxide + Pantetheine 4'-phosphate in the chloroplast. N-[(R)-4'-phosphopantothenoyl]-L-cysteine carboxy-lyase (EC 4.1.1.36), encoded by Potri.015G089600 or Potri.015G089400. Evidence and GPR from Uniprot or BRENDA

Genes: T459_12266, lcl_AYRZ02000004.1_prot_PHT83823.1_1210, T459_06557, lcl_AYRZ02000007.1_prot_PHT76814.1_1739, lcl_AYRZ02000009.1_prot_PHT73102.1_1539, T459_15320, lcl_AYRZ02000005.1_prot_PHT82305.1_1759, T459_06876, T459_09904, lcl_AYRZ02000003.1_prot_PHT87798.1_2677, lcl_AYRZ02000006.1_prot_PHT78347.1_773, lcl_AYRZ02000006.1_prot_PHT78768.1_1194, Potri.015G089600, Potri.015G089400, Potri.002G240800